A KEGG organism pathway
Organism: Desulfuromonas versatilis (Prokaryotes > Bacteria > Thermodesulfobacteriota > Desulfuromonas)
Genes are placed on KEGG's reference pathway by orthology. The organism may not use every step.

[Reaction sequence 1 (genes listed for only part of it)]
(1) Sulfate => Adenylyl sulfate. ATP + Sulfate <=> Diphosphate + Adenylyl sulfate (R00529, EC 2.7.7.4). Catalysed by bifunctional enzyme CysN/CysC: DESUT3_25670; sulfate adenylyltransferase subunit 2: cysD (DESUT3_25680).
(2) Adenylyl sulfate => 3'-Phosphoadenylyl sulfate. ATP + Adenylyl sulfate <=> ADP + 3'-Phosphoadenylyl sulfate (R00509, EC 2.7.1.25). Catalysed by bifunctional enzyme CysN/CysC: DESUT3_25670.
(3) 3'-Phosphoadenylyl sulfate => Sulfite. Thioredoxin + 3'-Phosphoadenylyl sulfate <=> Thioredoxin disulfide + Sulfite + Adenosine 3',5'-bisphosphate (R02021, EC 1.8.4.8). Catalysed by phosphoadenosine phosphosulfate reductase: apr (DESUT3_25690).
(4) Sulfite => Hydrogen sulfide. Reaction R00858 or R00859. No gene is listed for this step.

[Further reactions]
* Hydrogen sulfide => L-Cysteine. O-Acetyl-L-serine + Hydrogen sulfide <=> L-Cysteine + Acetate (R00897, EC 2.5.1.47). Catalysed by cysteine synthase: cysK_1 (DESUT3_33980), cysK_2 (DESUT3_35850).

The pathway described above: Sulfur cycle - Desulfuromonas versatilis
KEGG pathway dve01320
Class: Pathway map

[Modules complete in this genome]
* Cysteine biosynthesis, serine => cysteine (M00021)
